One subsystem of AGORA2 Escherichia coli KTE93, a genome-scale metabolic model of Escherichia coli KTE93, version 2.01: 13 reactions and 7 genes.

1. N-Acetyl-D-galactosaminyl-(N-acetylneuraminyl)-D-galactosyl-D-glucosylceramide Hydrolase
   N-Acetyl-D-galactosaminyl-1,4-beta-N-acetylneuraminyl-2,3-alpha-D- galactosyl-1,4-beta-D-glucosylceramide + H2O ⇌ N-acetylneuraminate + GA2  (cytosol)
   Genes: WP_000871488.1

2. (N-Acetylneuraminyl)-D-galactosyl-D-glucosylceramide hydrolase
   beta-D-Galactosyl-1,4-beta-D-glucosylceramide + N-acetylneuraminate ⇌ alpha-N-acetylneuraminosyl-(2->3)-beta-D-galactosyl-(1->4)-beta-D-glucosylceramide(1-) + H2O  (cytosol)
   Genes: WP_000871488.1

3. beta-D-Galactosyl-1,4-beta-D-glucosylceramide galactohydrolase
   beta-D-Galactosyl-1,4-beta-D-glucosylceramide + H2O ⇌ D-Galactose + D-glucosyl-N-acylsphingosine  (cytosol)
   Genes: A1WE_RS20850

4. beta-D-Galactosyl-1,4-beta-D-glucosylceramide galactohydrolase
   beta-D-Galactosyl-1,4-beta-D-glucosylceramide + H2O ⇌ beta D-Galactose + D-glucosyl-N-acylsphingosine  (cytosol)
   Genes: A1WE_RS20850

5. Phosphatidate Phosphatase, EC 3.1.3.4
   ceramide 1-phosphate(2-) + H2O → N-acylsphingosine + phosphate  (cytosol)
   Genes: WP_001350296.1

6. Sphingomyelin Synthase (Homo Sapiens)
   N-acylsphingosine + Phosphatidylcholine → diglyceride + sphingomyelin betaine  (cytosol)
   Genes: WP_000461633.1

7. Sphingomyelin Phosphodiesterase, EC 3.1.4.12
   H2O + sphingomyelin betaine → choline phosphate(1-) + N-acylsphingosine + H+  (cytosol)
   Genes: A1WE_RS00465

8. S-Adenosyl-L-Methionine:Phosphodimethylethanolamine N-Methyltransferase, EC 2.1.1.103
   Phosphodimethylethanolamine + S-Adenosyl-L-methionine ⇌ S-Adenosyl-L-homocysteine + choline phosphate(1-)  (cytosol)
   Genes: WP_000139090.1

9. S-Adenosyl-L-Methionine:Methylethanolamine Phosphate N-Methyltransferase, EC 2.1.1.103
   N-methylethanolaminium phosphate(1-) + S-Adenosyl-L-methionine ⇌ Phosphodimethylethanolamine + S-Adenosyl-L-homocysteine + 2 H+  (cytosol)
   Genes: WP_000139090.1

10. Phosphatidate Phosphatase, EC 3.1.3.4
   H2O + sphingosine 1-phosphate(1-) → phosphate + sphingosine(1+)  (cytosol)
   Genes: WP_001350296.1

11. Sialidase, Cytosol (Neu2)
   N-acetylneuraminosyl-D-galactosyl-N-acetyl-D-galactosaminyl-(N-acetylneuraminosyl)-D-galactosyl-D-glucosylceramide dianion + H2O → N-acetylneuraminate + ganglioside GM1  (cytosol)
   Genes: WP_000871488.1

12. Serine C-Palmitoyltransferase, EC 2.3.1.50
   H+ + Palmitoyl-CoA (n-C16:0CoA) + L-serine → (2S)-1-hydroxy-3-oxooctadecan-2-aminium + CO2 + CoA  (cytosol)
   Genes: WP_000184858.1

13. 3-Sn-Phosphatidate Phosphohydrolase Sphingolipid Metabolism, EC 3.1.3.4
   H2O + (2S,3R)-2-azaniumyl-3-hydroxyoctadecyl phosphate → phosphate + sphinganine(1+)  (cytosol)
   Genes: WP_001350296.1

Subsystem: Sphingolipid metabolism